One subsystem of AGORA2 Enterococcus faecium E2134, a genome-scale metabolic model of Enterococcus faecium E2134, version 2.01: 4 reactions and 7 genes.

1. Ferroxidase, EC 1.16.3.1
   4 Fe2+ + 4 H+ + O2 => 4 Fe3+ + 2 H2O  (cytosol)
   Genes: OKE_RS15555 or OKE_RS17075 or OKE_RS18220

2. GTP diphosphokinase, EC 2.7.6.5
   ATP + GTP => AMP + Guanosine 3-diphosphate 5-triphosphate + H+  (cytosol)
   Genes: (OKE_RS19240 or OKE_RS06260) or OKE_RS06365

3. Riboflavin Kinase, EC 2.7.1.26
   ATP + Riboflavin => ADP + FMN + H+  (cytosol)
   Genes: 1138919.3.1206_17_19.peg

4. FMN Adenylyltransferase, EC 2.7.7.2
   ATP + FMN + H+ => FAD + Diphosphate  (cytosol)
   Genes: 1138919.3.1206_17_19.peg

Subsystem: Vitamin B2 metabolism